De Novo Triacylglycerol Biosynthesis TG(20:3(5Z,8Z,11Z)/18:3(9Z,12Z,15Z)/20:4(5Z,8Z,11Z,14Z)) (SMP0023314, PW024189)

Organism: Homo sapiens
Category: Metabolite Pathway / Metabolic

Reactions:
1. NADH + Dihydroxyacetone phosphate + Hydrogen Ion => NAD + Glycerol 3-phosphate; catalyst: Glycerol-3-phosphate dehydrogenase [NAD(+)], cytoplasmic (GPD1)
2. Meadoyl-CoA + Glycerol 3-phosphate => Coenzyme A + LPA(20:3(5Z,8Z,11Z)/0:0); catalyst: Glycerol-3-phosphate acyltransferase 1, mitochondrial (GPAM)
3. alpha-Linolenoyl-CoA + LPA(20:3(5Z,8Z,11Z)/0:0) => Coenzyme A + PA(20:3(5Z,8Z,11Z)/18:3(9Z,12Z,15Z)); catalyst: 1-acyl-sn-glycerol-3-phosphate acyltransferase alpha (AGPAT1)
4. Water + PA(20:3(5Z,8Z,11Z)/18:3(9Z,12Z,15Z)) => Phosphate + DG(20:3(5Z,8Z,11Z)/18:3(9Z,12Z,15Z)/0:0); catalyst: Phosphatidate phosphatase LPIN1 (LPIN1)
5. Arachidonyl-CoA + DG(20:3(5Z,8Z,11Z)/18:3(9Z,12Z,15Z)/0:0) => Coenzyme A + TG(20:3(5Z,8Z,11Z)/18:3(9Z,12Z,15Z)/20:4(5Z,8Z,11Z,14Z)); catalyst: Diacylglycerol O-acyltransferase 1 (DGAT1)

Linked pathways:
Glycolysis via Dihydroxyacetone phosphate

Proteins:
Glycerol-3-phosphate acyltransferase 1, mitochondrial (GPAM, Q9HCL2); Glycerol-3-phosphate dehydrogenase [NAD(+)], cytoplasmic (GPD1, P21695); 1-acyl-sn-glycerol-3-phosphate acyltransferase alpha (AGPAT1, Q99943); Diacylglycerol O-acyltransferase 1 (DGAT1, O75907); Phosphatidate phosphatase LPIN1 (LPIN1, Q14693)

Metabolites:
Arachidonyl-CoA; Coenzyme A; DG(20:3(5Z,8Z,11Z)/18:3(9Z,12Z,15Z)/0:0); Dihydroxyacetone phosphate; Glycerol 3-phosphate; Hydrogen Ion; LPA(20:3(5Z,8Z,11Z)/0:0); Meadoyl-CoA; NAD; NADH; PA(20:3(5Z,8Z,11Z)/18:3(9Z,12Z,15Z)); Phosphate; TG(20:3(5Z,8Z,11Z)/18:3(9Z,12Z,15Z)/20:4(5Z,8Z,11Z,14Z)); Water; alpha-Linolenoyl-CoA

Description:
A triglyceride (TG, triacylglycerol, TAG, or triacylglyceride) is an ester derived from glycerol and three fatty acids. Triglycerides are the main constituents of body fat in humans and other animals, as well as vegetable fat. They are also present in the blood to enable the bidirectional transference of adipose fat and blood glucose from the liver, and are a major component of human skin oils. (Wikipedia) De novo biosynthesis of triglycerides is also known as the phosphatidic acid pathway, and it is mainly associated with the liver and adipose tissue. All membrane-localized enzymes are coloured dark green in the image. First, dihydroxyacetone phosphate (or glycerone phosphate) from glycolysis is used by the cytosolic enzyme glycerol-3-phosphate dehydrogenase [NAD(+)] to synthesize sn-glycerol 3-phosphate. Second, the mitochondrial outer membrane enzyme glycerol-3-phosphate acyltransferase esterifies an acyl-group to the sn-1 position of sn-glycerol 3-phosphate to form 1-acyl-sn-glycerol 3-phosphate (lysophosphatidic acid or LPA). The next three steps are localized to the endoplasmic reticulum membrane. The enzyme 1-acyl-sn-glycerol-3-phosphate acyltransferase converts LPA into phosphatidic acid (1,2-diacyl-sn-glycerol 3-phosphate) by esterifying an acyl-group to the sn-2 position of the glycerol backbone. Next, magnesium-dependent phosphatidate phosphatase catalyzes the conversion of phosphatidic acid into diacylglycerol. Last, the enzyme diacylglycerol O-acyltransferase synthesizes triacylglycerol from diacylglycerol and a fatty acyl-CoA.

References:
PMID 18238778, PMID 21873652, PMID 16214399, PMID 8944226, PMID 24549054, PMID 7772607, PMID 14702039, PMID 17974005